CMP-legionaminate biosynthesis I in Serinicoccus marinus
Subsystem of Serinicoccus-marinus (paromita98/RECONSTRUCTION-OF-GENOME-SCALE-METABOLIC-MODEL), a genome-scale metabolic model of Serinicoccus marinus. It holds 3 reactions and 1 gene.

reaction | equation | compartment | EC | gene rule | PMID
L-glutamine:D-fructose-6-phosphate isomerase (deaminating) | L-Glutamine + D-fructose-6-phosphate <=> L-Glutamate + D-Glucosamine phosphate | cytosol | 2.6.1.16, 5.3.1.19 | - | -
L-glutamine:D-fructose-6-phosphate isomerase (deaminating) | L-Glutamine + 6-O-phosphonato-beta-D-fructofuranose <=> L-Glutamate + D-Glucosamine phosphate | cytosol | 2.6.1.16, 5.3.1.19 | - | -
D-Glucosamine 1-phosphate 1,6-phosphomutase | D-Glucosamine1-phosphate <=> D-Glucosamine phosphate | cytosol | 5.4.2.10 | NZ_CP043808_1_2469851_2468517 | -